Butanoate metabolism in an organism or community that the file does not name
Subsystem of Model Exported from COBRA Toolbox (emilpaulitz/PCM), a genome-scale metabolic model of an organism or community that the file does not name. It holds 13 reactions and 4 genes.

1. pyruvate:pyruvate acetaldehydetransferase (decarboxylating);, EC 2.2.1.6
   2 Pyruvate + H+, proton -> 2-Acetolactate + CO2, carbon dioxide  (chloroplast)
   Genes: ATCol_0_3G42980

2. L-glutamate 1-carboxy-lyase (4-aminobutanoate-forming)
   Glutamate + H+, proton -> 4-Aminobutanoate + CO2, carbon dioxide  (chloroplast)
   Note: Evidence and GPR from Uniprot or BRENDA

3. 4-aminobutanoate:2-oxoglutarate aminotransferase
   alpha-Ketoglutarate, 2-Oxoglutarate + H+, proton + 4-Aminobutanoate -> Glutamate + Succinate semialdehyde  (chloroplast)
   Note: Evidence and GPR from Uniprot or BRENDA

4. 4-aminobutanoate:2-oxoglutarate aminotransferase (reversible)
   Glutamate + Succinate semialdehyde -> alpha-Ketoglutarate, 2-Oxoglutarate + H+, proton + 4-Aminobutanoate  (chloroplast)
   Note: Evidence and GPR from Uniprot or BRENDA

5. rxn02527
   NADH + H+, proton + Butanal -> 1-Butanol + NAD+  (chloroplast)
   Genes: ATCol_0_3G52200
   Note: Imported from aragem model, gpr from Uniprot

6. rxn02527
   NADH + H+, proton + Butanal -> 1-Butanol + NAD+  (chloroplast)
   Genes: ATCol_0_4G31180
   Note: Imported from aragem model, gpr from Uniprot

7. rxn02527
   NADH + H+, proton + Butanal -> 1-Butanol + NAD+  (chloroplast)
   Genes: ATCol_0_5G13530
   Note: Imported from aragem model, gpr from Uniprot

8. rxn02528
   NADPH + H+, proton + Butanal -> NADP+ + 1-Butanol  (chloroplast)
   Genes: ATCol_0_3G52200
   Note: Imported from aragem model, gpr from Uniprot

9. rxn02528
   NADPH + H+, proton + Butanal -> NADP+ + 1-Butanol  (chloroplast)
   Genes: ATCol_0_4G31180
   Note: Imported from aragem model, gpr from Uniprot

10. rxn02528
   NADPH + H+, proton + Butanal -> NADP+ + 1-Butanol  (chloroplast)
   Genes: ATCol_0_5G13530
   Note: Imported from aragem model, gpr from Uniprot

11. succinate-semialdehyde:NAD+ oxidoreductase
   H2O, water + Succinate semialdehyde + NAD+ -> NADH + Succinate + H+, proton  (chloroplast)
   Note: Evidence and GPR from Uniprot or BRENDA

12. (S)-3-hydroxy-3-methylglutaryl-CoA acetoacetate-lyase (acetyl-CoA-forming)
   (S)-3-Hydroxy-3-methylglutaryl-CoA -> [FA0705] CoA 2:0 [Acetyl coenzyme A] + 4 H+, proton + Acetoacetate  (chloroplast)
   Note: Evidence and GPR from Uniprot or BRENDA

13. acetyl-CoA:acetoacetyl-CoA C-acetyltransferase (thioester-hydrolysing, carboxymethyl-forming)
   H2O, water + [FA0705] CoA 2:0 [Acetyl coenzyme A] + Acetoacetyl-CoA -> (S)-3-Hydroxy-3-methylglutaryl-CoA + CoA  (chloroplast)
   Note: Evidence and GPR from Uniprot or BRENDA